Ethanolamine, choline, phosphocholine metabolism in an organism or community that the file does not name
Subsystem of Genome-scale metabolic model of Aspergillus oryzae (rpazuki/Organisms-Of-Interest), a genome-scale metabolic model of an organism or community that the file does not name. It holds 7 reactions and 6 genes.

- L-serine => CO2 + ethanolamine in the cytosol. Serine decarboxylase (EC 4.1.1.-), no gene assigned.
- ATP + ethanolamine => ADP + ethanolamine phosphate in the cytosol. Ethanolamine kinase (EC 2.7.1.82), encoded by AO090038000268.
- ethanolamine phosphate + 3 S-adenosyl-L-methionine => choline phosphate + 3 S-adenosyl-L-homocysteine in the cytosol. Phosphoethanolamine N-methyltransferase (EC 2.1.1.103), encoded by AO090701000122.
- CTP + choline phosphate => CDP-choline + diphosphate in the cytosol. Cholinephosphate cytidylyltransferase (EC 2.7.7.15), encoded by AO090005001594.
- CTP + ethanolamine phosphate => CDP-ethanolamine + diphosphate in the cytosol. Phosphoethanolamine transferase (EC 2.7.7.14), encoded by AO090023001003.
- ATP + choline => ADP + choline phosphate in the cytosol. Choline kinase (EC 2.7.1.32), encoded by AO090005001098.
- ATP + choline => ADP + choline phosphate in the cytosol. Choline kinase (EC 2.7.1.32), encoded by ZY029856.

Genes: AO090038000268, AO090701000122, AO090005001098, ZY029856, AO090005001594, AO090023001003